Valine, leucine and isoleucine biosynthesis in Sinorhizobium meliloti 2011
Subsystem of Path2Models BMID000000142806, a genome-scale metabolic model of Sinorhizobium meliloti 2011. It holds 24 reactions and 23 genes.
The model assigns no subsystems; reactions are grouped by the KEGG pathway of their KEGG reaction, so a group may be only a fragment of its pathway. Arrows are two-way because the pipeline did not curate directions.

reaction | equation | compartment | EC | gene rule | PMID
R03898 | H2O + citraconate(2-) <-> D-erythro-3-methylmalate(2-) | intracellular | 4.2.1.35 | SM2011_c03795 or SM2011_c03823 | -
(2R,3S)-3-methylmalate:NAD+ oxidoreductase | NADH(2-) + CO(2) + 2-oxobutanoate <-> D-erythro-3-methylmalate(2-) + NAD(+) | intracellular | 1.1.1.85, 1.1.1.n5 | SM2011_c04405 | -
3-Isopropylmalate:NAD+ oxidoreductase | H(+) + NADH(2-) + (2S)-2-isopropyl-3-oxosuccinate(2-) <-> NAD(+) + (2R,3S)-3-isopropylmalate(2-) | intracellular | 1.1.1.85 | SM2011_c04405 | -
3-Isopropylmalate hydro-lyase | (2R,3S)-3-isopropylmalate(2-) <-> 2-isopropylmaleate(2-) + H2O | intracellular | 4.2.1.33 | SM2011_c03795 or SM2011_c03823 | -
2-Isopropylmalate hydro-lyase | (2S)-2-isopropylmalate(2-) <-> 2-isopropylmaleate(2-) + H2O | intracellular | 4.2.1.33 | SM2011_c03795 or SM2011_c03823 | -
L-leucine:NAD+ oxidoreductase (deaminating) | H(+) + NADH(2-) + NH4(+) + 4-methyl-2-oxopentanoate <-> L-leucine zwitterion + H2O + NAD(+) | intracellular | 1.4.1.9 | SM2011_c00042 or SM2011_c02896 | -
L-Leucine:2-oxoglutarate aminotransferase | 4-methyl-2-oxopentanoate + L-glutamate <-> L-leucine zwitterion + 2-oxoglutarate | intracellular | 2.6.1.42, 2.6.1.6, 2.6.1.67 | SM2011_c00042 or SM2011_c02896 | -
L-Valine:2-oxoglutarate aminotransferase | 3-methyl-2-oxobutanoate + L-glutamate <-> L-valine zwitterion + 2-oxoglutarate | intracellular | 2.6.1.42, 2.6.1.6 | SM2011_c00042 or SM2011_c02896 | -
L-Isoleucine:2-oxoglutarate aminotransferase | 2-oxoglutarate + L-isoleucine zwitterion <-> (S)-3-methyl-2-oxovalerate + L-glutamate | intracellular | 2.6.1.42, 2.6.1.67 | SM2011_c00042 or SM2011_c02896 | -
(R)-2,3-Dihydroxy-3-methylpentanoate hydro-lyase | H2O + (S)-3-methyl-2-oxovalerate <-> (2R,3R)-2,3-dihydroxy-3-methylpentanoate | intracellular | 4.2.1.9 | SM2011_a0235 or SM2011_b20115 or SM2011_b20890 or SM2011_c00884 or SM2011_c04045 or SM2011_c04144 | -
(R)-2,3-Dihydroxy-3-methylpentanoate:NADP+ oxidoreductase (isomerizing) | H(+) + (R)-3-hydroxy-3-methyl-2-oxopentanoate + NADPH <-> (2R,3R)-2,3-dihydroxy-3-methylpentanoate + NADP(+) | intracellular | 1.1.1.86 | SM2011_c04346 | -
(R)-2,3-Dihydroxy-3-methylbutanoate:NADP+ oxidoreductase (isomerizing) | H(+) + 3-hydroxy-3-methyl-2-oxobutanoate + NADPH <-> NADP(+) + 2,3-dihydroxy-3-methylbutanoate | intracellular | 1.1.1.86 | SM2011_c04346 | -
2,3-Dihydroxy-3-methylbutanoate hydro-lyase | 2,3-dihydroxy-3-methylbutanoate <-> H2O + 3-methyl-2-oxobutanoate | intracellular | 4.2.1.9 | SM2011_a0235 or SM2011_b20115 or SM2011_b20890 or SM2011_c00884 or SM2011_c04045 or SM2011_c04144 | -
acetyl-CoA:3-methyl-2-oxobutanoate C-acetyltransferase (thioester-hydrolysing, carboxymethyl-forming) | H2O + acetyl-CoA(4-) + 3-methyl-2-oxobutanoate <-> H(+) + CoA + (2S)-2-isopropylmalate(2-) | intracellular | 2.3.3.13, 4.1.3.12 | SM2011_c02546 or SM2011_c02717 | -
L-Valine:pyruvate aminotransferase | 3-methyl-2-oxobutanoate + L-alanine zwitterion <-> L-valine zwitterion + pyruvate | intracellular | 2.6.1.66 | SM2011_c00042 or SM2011_c02896 | -
pyruvate:2-oxobutanoate acetaldehydetransferase (decarboxylating) | H(+) + 2-oxobutanoate + pyruvate <-> (S)-2-hydroxy-2-ethyl-3-oxobutanoate + CO(2) | intracellular | 2.2.1.6, 4.1.3.18 | SM2011_a0958 or SM2011_a2211 or SM2011_c01430 or SM2011_c01431 or SM2011_c02263 or SM2011_c04455 | -
(S)-2-Aceto-2-hydroxybutanoate:NADP+ oxidoreductase (isomerizing) | (S)-2-hydroxy-2-ethyl-3-oxobutanoate <-> (R)-3-hydroxy-3-methyl-2-oxopentanoate | intracellular | 1.1.1.86, 5.4.99.3 | SM2011_c04346 | -
pyruvate:pyruvate acetaldehydetransferase (decarboxylating) | H(+) + 2 pyruvate <-> CO(2) + 2-acetyllactate | intracellular | 2.2.1.6, 4.1.3.18 | SM2011_a0958 or SM2011_a2211 or SM2011_c01430 or SM2011_c01431 or SM2011_c02263 or SM2011_c04455 | -
2-Acetolactate methylmutase | 3-hydroxy-3-methyl-2-oxobutanoate <-> 2-acetyllactate | intracellular | 1.1.1.86, 5.4.99.3 | SM2011_c04346 | -
R01652 | H(+) + (2S)-2-isopropyl-3-oxosuccinate(2-) <-> CO(2) + 4-methyl-2-oxopentanoate | intracellular | 1.1.1.85 | SM2011_c04405 | -
L-Valine:NAD+ oxidoreductase(deaminating) | H(+) + NADH(2-) + NH4(+) + 3-methyl-2-oxobutanoate <-> L-valine zwitterion + H2O + NAD(+) | intracellular | 1.4.1.23, 1.4.1.9 | SM2011_c00042 or SM2011_c02896 | -
L-Isoleucine:NAD+ oxidoreductase(deaminating) | H2O + L-isoleucine zwitterion + NAD(+) <-> H(+) + NADH(2-) + NH4(+) + (S)-3-methyl-2-oxovalerate | intracellular | 1.4.1.9 | SM2011_c00042 or SM2011_c02896 | -
L-threonine ammonia-lyase (2-oxobutanoate-forming) | NH4(+) + 2-oxobutanoate <-> L-threonine zwitterion | intracellular | 4.3.1.19 | SM2011_a1872 or SM2011_b20432 or SM2011_c00936 | -
(R)-2-Methylmalate hydro-lyase | H2O + citraconate(2-) <-> D-citramalate(2-) | intracellular | 4.2.1.35 | SM2011_c03795 or SM2011_c03823 | -

Genes: SM2011_a1872, SM2011_b20432, SM2011_c00936, SM2011_c00042, SM2011_c02896, SM2011_c03795, SM2011_c03823, SM2011_c04405, SM2011_c04346, SM2011_c02546, SM2011_c02717, SM2011_a0235, SM2011_b20115, SM2011_b20890, SM2011_c00884, SM2011_c04045, SM2011_c04144, SM2011_a0958, SM2011_a2211, SM2011_c01430, SM2011_c01431, SM2011_c02263, SM2011_c04455